One subsystem of EMBL GEMs Paenibacillus barengoltzii G22, a genome-scale metabolic model of Paenibacillus barengoltzii G22: 35 reactions and 14 genes.
The model file names no subsystems; reactions are grouped by the subsystem or pathway that their identifiers have in BiGG, VMH, KEGG or MetaCyc, so a group may be only a fragment of its pathway.

1. Acyl-CoA dehydrogenase (butanoyl-CoA), EC 1.3.99.3
   Butanoyl-CoA + FAD <-> Crotonoyl-CoA + FADH2  (cytosol)

2. Acyl-CoA dehydrogenase (hexadecanoyl-CoA), EC 1.3.99.3
   FAD + Palmitoyl-CoA (n-C16:0CoA) <-> FADH2 + Trans-Hexadec-2-enoyl-CoA  (cytosol)

3. 3-cis-2-trans-enoyl-CoA isomerase, EC 5.3.3.8
   Hexadecenoyl-CoA (n-C16:1CoA) <-> Trans-Hexadec-2-enoyl-CoA  (cytosol)
   Genes: C812_RS10425

4. 3-cis-2-trans-enoyl-CoA isomerase, EC 5.3.3.8
   Tetradecenoyl-CoA (n-C14:1CoA) <-> Trans-Tetradec-2-enoyl-CoA  (cytosol)
   Genes: C812_RS10425

5. 3-cis-2-trans-enoyl-CoA isomerase, EC 5.3.3.8
   Octadecenoyl-CoA (n-C18:1CoA) <-> Trans-Octadec-2-enoyl-CoA  (cytosol)
   Genes: C812_RS10425

6. Acetyl-CoA C-acyltransferase (butanoyl-CoA) (r), EC 2.3.1.9
   Acetyl-CoA + Butanoyl-CoA <-> 3-Oxohexanoyl-CoA + CoA  (cytosol)
   Genes: C812_RS08495

7. 3-hydroxyacyl-CoA dehydrogenase (3-oxohexanoyl-CoA), EC 1.1.1.35
   3-Oxohexanoyl-CoA + H+ + NADH <-> (S)-3-Hydroxyhexanoyl-CoA + NAD+  (cytosol)
   Genes: C812_RS06395 or C812_RS08500

8. 3-hydroxyacyl-CoA dehydrogenase (3-oxohexanoyl-CoA), EC 1.1.1.35
   (S)-3-Hydroxyhexanoyl-CoA + NAD+ -> 3-Oxohexanoyl-CoA + H+ + NADH  (cytosol)
   Genes: C812_RS10425

9. Acetyl-CoA C-acyltransferase (hexanoyl-CoA) (r), EC 2.3.1.9
   Acetyl-CoA + Hexanoyl-CoA (n-C6:0CoA) <-> 3-Oxooctanoyl-CoA + CoA  (cytosol)
   Genes: C812_RS08495

10. 3-hydroxyacyl-CoA dehydrogenase (3-oxooctanoyl-CoA), EC 1.1.1.35
   3-Oxooctanoyl-CoA + H+ + NADH <-> (S)-3-Hydroxyoctanoyl-CoA + NAD+  (cytosol)
   Genes: C812_RS06395 or C812_RS08500

11. 3-hydroxyacyl-CoA dehydrogenase (3-oxooctanoyl-CoA), EC 1.1.1.35
   (S)-3-Hydroxyoctanoyl-CoA + NAD+ -> 3-Oxooctanoyl-CoA + H+ + NADH  (cytosol)
   Genes: C812_RS10425

12. Acetyl-CoA C-acyltransferase (octanoyl-CoA) (r), EC 2.3.1.9
   Acetyl-CoA + Octanoyl-CoA (n-C8:0CoA) <-> 3-Oxodecanoyl-CoA + CoA  (cytosol)
   Genes: C812_RS08495

13. 3-hydroxyacyl-CoA dehydrogenase (3-oxodecanoyl-CoA), EC 1.1.1.35
   3-Oxodecanoyl-CoA + H+ + NADH <-> (S)-3-Hydroxydecanoyl-CoA + NAD+  (cytosol)
   Genes: C812_RS06395 or C812_RS08500

14. 3-hydroxyacyl-CoA dehydrogenase (3-oxodecanoyl-CoA), EC 1.1.1.35
   (S)-3-Hydroxydecanoyl-CoA + NAD+ -> 3-Oxodecanoyl-CoA + H+ + NADH  (cytosol)
   Genes: C812_RS10425

15. Acetyl-CoA C-acyltransferase (decanoyl-CoA) (r), EC 2.3.1.9
   3-Oxododecanoyl-CoA + CoA -> Acetyl-CoA + Decanoyl-CoA (n-C10:0CoA)  (cytosol)

16. Acetyl-CoA C-acyltransferase (dodecanoyl-CoA) (r), EC 2.3.1.9
   Acetyl-CoA + Dodecanoyl-CoA (n-C12:0CoA) <-> 3-Oxotetradecanoyl-CoA + CoA  (cytosol)

17. 3-hydroxyacyl-CoA dehydrogenase (3-oxotetradecanoyl-CoA), EC 1.1.1.35
   3-Oxotetradecanoyl-CoA + H+ + NADH <-> (S)-3-Hydroxytetradecanoyl-CoA + NAD+  (cytosol)
   Genes: C812_RS06395 or C812_RS08500

18. 3-hydroxyacyl-CoA dehydrogenase (3-oxotetradecanoyl-CoA), EC 1.1.1.35
   (S)-3-Hydroxytetradecanoyl-CoA + NAD+ -> 3-Oxotetradecanoyl-CoA + H+ + NADH  (cytosol)
   Genes: C812_RS10425

19. Acetyl-CoA C-acyltransferase (tetradecanoyl-CoA) (r), EC 2.3.1.9
   Acetyl-CoA + Tetradecanoyl-CoA (n-C14:0CoA) <-> 3-Oxohexadecanoyl-CoA + CoA  (cytosol)
   Genes: C812_RS08495

20. 3-hydroxyacyl-CoA dehydrogenase (3-oxohexadecanoyl-CoA), EC 1.1.1.35
   3-Oxohexadecanoyl-CoA + H+ + NADH <-> (S)-3-Hydroxyhexadecanoyl-CoA + NAD+  (cytosol)
   Genes: C812_RS06395 or C812_RS08500

21. 3-hydroxyacyl-CoA dehydrogenase (3-oxohexadecanoyl-CoA), EC 1.1.1.35
   (S)-3-Hydroxyhexadecanoyl-CoA + NAD+ -> 3-Oxohexadecanoyl-CoA + H+ + NADH  (cytosol)
   Genes: C812_RS10425

22. Acetyl-CoA carboxylase, EC 6.4.1.2
   Acetyl-CoA + ATP + Bicarbonate -> ADP + H+ + Malonyl-CoA + Phosphate  (cytosol)
   Genes: (accB and accC and C812_RS11590 and accD) or (accB and accC and C812_RS06340 and C812_RS11590 and accD)

23. Malonyl-CoA-ACP transacylase, EC 2.3.1.86
   Acyl carrier protein + Malonyl-CoA <-> CoA + Malonyl-[acyl-carrier protein]  (cytosol)

24. Beta-ketoacyl-ACP synthase, EC 2.3.1.86
   Acetyl-ACP + H+ + Malonyl-[acyl-carrier protein] -> Acyl carrier protein + Acetoacetyl-ACP + CO2  (cytosol)
   Genes: WP_036625025.1 or WP_084770676.1 or (WP_036625025.1 and WP_084770676.1)

25. Acetyl-CoA ACP transacylase, EC 2.3.1.86
   Acyl carrier protein + Acetyl-CoA <-> Acetyl-ACP + CoA  (cytosol)
   Genes: WP_036625025.1 or WP_084770676.1

26. Beta-ketoacyl-ACP synthase (2), EC 2.3.1.180
   Acetyl-CoA + H+ + Malonyl-[acyl-carrier protein] -> Acetoacetyl-ACP + CO2 + CoA  (cytosol)
   Genes: WP_036625025.1 or WP_084770676.1 or (WP_036625025.1 and WP_084770676.1)

27. 3-hydroxy-myristoyl-ACP synthesis
   Dodecanoyl-ACP (n-C12:0ACP) + 2 H+ + Malonyl-[acyl-carrier protein] + NADPH -> (R)-3-Hydroxytetradecanoyl-[acyl-carrier protein] + Acyl carrier protein + CO2 + NADP+  (cytosol)
   Genes: (fabG and WP_036625025.1 and WP_084770676.1) or (C812_RS10365 and WP_036625025.1 and WP_084770676.1) or (C812_RS18700 and WP_036625025.1 and WP_084770676.1)

28. Malonyl-ACP decarboxylase, EC 4.1.1.87
   H+ + Malonyl-[acyl-carrier protein] -> Acetyl-ACP + CO2  (cytosol)
   Genes: WP_036625025.1 or WP_084770676.1

29. Acyl-CoA dehydrogenase (decanoyl-CoA), EC 1.3.99.3
   Decanoyl-CoA (n-C10:0CoA) + FAD <-> Trans-Dec-2-enoyl-CoA + FADH2  (cytosol)

30. 3-hydroxyacyl-CoA dehydrogenase (acetoacetyl-CoA), EC 1.1.1.35
   Acetoacetyl-CoA + H+ + NADH <-> (S)-3-Hydroxybutanoyl-CoA + NAD+  (cytosol)
   Genes: C812_RS06395

31. 3-hydroxyacyl-CoA dehydrogenase (acetoacetyl-CoA), EC 1.1.1.35
   (S)-3-Hydroxybutanoyl-CoA + NAD+ -> Acetoacetyl-CoA + H+ + NADH  (cytosol)
   Genes: C812_RS10425

32. 3-hydroxyacyl-CoA dehydrogenase (3-oxododecanoyl-CoA), EC 1.1.1.35
   3-Oxododecanoyl-CoA + H+ + NADH <-> (S)-3-Hydroxydodecanoyl-CoA + NAD+  (cytosol)
   Genes: C812_RS06395 or C812_RS08500

33. 3-hydroxyacyl-CoA dehydrogenase (3-oxododecanoyl-CoA), EC 1.1.1.35
   (S)-3-Hydroxydodecanoyl-CoA + NAD+ -> 3-Oxododecanoyl-CoA + H+ + NADH  (cytosol)
   Genes: C812_RS10425

34. 3-hydroxyacyl-CoA dehydrogenase (3-oxooctadecanoyl-CoA), peroxisomal, EC 1.1.1.35
   3-Oxooctadecanoyl-CoA + H+ + NADH <-> (S)-3-Hydroxyoctadecanoyl-CoA + NAD+  (cytosol)
   Genes: C812_RS06395

35. 3-hydroxyacyl-CoA dehydrogenase (3-oxooctadecanoyl-CoA), EC 1.1.1.35
   (S)-3-Hydroxyoctadecanoyl-CoA + NAD+ -> 3-Oxooctadecanoyl-CoA + H+ + NADH  (cytosol)
   Genes: C812_RS10425

Subsystem: Membrane Lipid Metabolism